Tyrosine metabolism in Cutibacterium acnes HL059PA2
Subsystem of AGORA2 Cutibacterium acnes HL059PA2, a genome-scale metabolic model of Cutibacterium acnes HL059PA2, version 2.01. It holds 10 reactions and 20 genes.

1. 3, 4-Dihydroxyphenylethyleneglycol:NAD+ Oxidoreductase, EC 1.1.1.1
   3,4-Dihydroxymandelaldehyde + H+ + NADH <=> 3,4-Dihydroxyphenylethyleneglycol + NAD+  (cytosol)
   Genes: HMPREF9590_RS09515 or HMPREF9590_RS10830 or HMPREF9590_RS07080 or HMPREF9590_RS03070 or WP_002515577.1 or WP_002520084.1
   Rhea 31150; KEGG R04880; MetaNetX MNXR94833

2. 2-hydroxyhepta-2,4-diene-1,7-dioate isomerase, EC 4.1.1.68
   2-Hydroxyhepta-2-4-dienedioate <=> 2-Oxohept-3-ene-1,7-dioate  (cytosol)
   Genes: WP_002516499.1
   MetaNetX MNXR85184

3. Arogenate dehydrogenase (NAD+), EC 1.3.1.43
   L-Arogenate + NAD+ <=> CO2 + NADH + L-tyrosine  (cytosol)
   Genes: 765092.3.1871_22.peg
   MetaNetX MNXR7251

4. Arogenate dehydrogenase (NADP+), EC 1.3.1.78
   L-Arogenate + NADP+ <=> CO2 + NADPH + L-tyrosine  (cytosol)
   Genes: HMPREF9590_RS02415
   MetaNetX MNXR8606

5. Tyrosine Transaminase, EC 2.6.1.1, 2.6.1.5, 2.6.1.57, 2.6.1.9
   2-Oxoglutarate + L-tyrosine <=> 3-(4-hydroxyphenyl)pyruvate + L-glutamate  (cytosol)
   Genes: 765092.3.1522_21.peg or 765092.3.1523_21.peg or 765092.3.1813_20.peg or 765092.3.852_17.peg
   KEGG R00734; MetaNetX MNXR105000

6. 4-Hydroxyphenylpyruvate:oxygen oxidoreductase (decarboxylating)
   2 3-(4-hydroxyphenyl)pyruvate + O2 => 2 4-hydroxyphenylacetate + 2 CO2  (cytosol)
   Genes: WP_002516994.1

7. 3-Maleylpyruvate cis-trans-isomerase
   Maleylpyruvate <=> 3-Fumarylpyruvate  (cytosol)
   Genes: WP_074323604.1 or WP_002525657.1

8. PrephenateNADP+ oxidoreductase(decarboxylating), EC 1.3.1.13
   NADP+ + Prephenate => 3-(4-hydroxyphenyl)pyruvate + CO2 + NADPH  (cytosol)
   Genes: WP_011183816.1
   MetaNetX MNXR4403

9. ATP:[protein]-L-tyrosine O-phosphotransferase (receptor-type)
   ATP + H+ + Protein tyrosine <=> Protein Tyrosine Phosphate + ADP  (cytosol)
   Genes: WP_002515030.1 or WP_007400874.1

10. Catechol O-Methyltransferase, EC 2.1.1.6
   S-Adenosyl-L-methionine + Tyramine => N-methyltyraminium + S-Adenosyl-L-homocysteine + H+  (cytosol)
   Genes: HMPREF9590_RS08980
   MetaNetX MNXR7608